One subsystem of Mada106 (Talon-Jost/SynCom), a genome-scale metabolic model of an organism or community that the file does not name: 3 reactions and 1 gene.

reaction | equation | compartment | EC | gene rule | PMID
Acetate:CoA ligase (AMP-forming) | ATP + CoA + Acetate -> PPi + H+ + AMP + Acetyl-CoA | cytosol | 6.2.1.1 | gnl_DSMZ_unitig_0_quiver_consensus_2694344_2696239 | -
ATP:acetate adenylyltransferase | ATP + Acetate -> PPi + Acetyl adenylate | cytosol | 6.2.1.1 | gnl_DSMZ_unitig_0_quiver_consensus_2694344_2696239 | -
acetyl adenylate:CoA acetyltransferase | CoA + Acetyl adenylate -> H+ + AMP + Acetyl-CoA | cytosol | 6.2.1.1 | gnl_DSMZ_unitig_0_quiver_consensus_2694344_2696239 | -

Subsystem: colupulone and cohumulone biosynthesis